De Novo Triacylglycerol Biosynthesis TG(18:2(9Z,12Z)/18:0/22:4(7Z,10Z,13Z,16Z)) (PW139162)

Organism: Mus musculus
Category: Metabolic
Propagated by homology from PW025036

Description
A triglyceride (TG, triacylglycerol, TAG, or triacylglyceride) is an ester derived from glycerol and three fatty acids. Triglycerides are the main constituents of body fat in humans and other animals, as well as vegetable fat. They are also present in the blood to enable the bidirectional transference of adipose fat and blood glucose from the liver, and are a major component of human skin oils. (Wikipedia) De novo biosynthesis of triglycerides is also known as the phosphatidic acid pathway, and it is mainly associated with the liver and adipose tissue. All membrane-localized enzymes are coloured dark green in the image. First, dihydroxyacetone phosphate (or glycerone phosphate) from glycolysis is used by the cytosolic enzyme glycerol-3-phosphate dehydrogenase [NAD(+)] to synthesize sn-glycerol 3-phosphate. Second, the mitochondrial outer membrane enzyme glycerol-3-phosphate acyltransferase esterifies an acyl-group to the sn-1 position of sn-glycerol 3-phosphate to form 1-acyl-sn-glycerol 3-phosphate (lysophosphatidic acid or LPA). The next three steps are localized to the endoplasmic reticulum membrane. The enzyme 1-acyl-sn-glycerol-3-phosphate acyltransferase converts LPA into phosphatidic acid (1,2-diacyl-sn-glycerol 3-phosphate) by esterifying an acyl-group to the sn-2 position of the glycerol backbone. Next, magnesium-dependent phosphatidate phosphatase catalyzes the conversion of phosphatidic acid into diacylglycerol. Last, the enzyme diacylglycerol O-acyltransferase synthesizes triacylglycerol from diacylglycerol and a fatty acyl-CoA.

Proteins
Glycerol-3-phosphate dehydrogenase [NAD(+)], cytoplasmic (Gpd1, P13707); Glycerol-3-phosphate dehydrogenase [NAD(+)], cytoplasmic (Gpd1, Q5DTS5); Glycerol-3-phosphate acyltransferase; 1-acyl-sn-glycerol-3-phosphate acyltransferase

Genes in the diagram
Gpam, Agpat1, Lpin1, Dgat1

Metabolites
Adrenoyl-CoA; Coenzyme A; DG(18:2(9Z,12Z)/18:0/0:0); Dihydroxyacetone phosphate; Glycerol 3-phosphate; Hydrogen Ion; Linoleoyl-CoA; LysoPA(18:2(9Z,12Z)/0:0); NAD; NADH; PA(18:2(9Z,12Z)/18:0); Phosphate; Stearoyl-CoA; TG(18:2(9Z,12Z)/18:0/22:4(7Z,10Z,13Z,16Z)); Water

Reactions among these elements
1. Dihydroxyacetone phosphate + NADH => Glycerol 3-phosphate + NAD; enzyme: Glycerol-3-phosphate dehydrogenase [NAD(+)], cytoplasmic (Gpd1)
2. Linoleoyl-CoA + Glycerol 3-phosphate => Coenzyme A + LysoPA(18:2(9Z,12Z)/0:0); enzyme: Glycerol-3-phosphate acyltransferase (Gpam), glycerol-3-phosphate acyltransferase
3. LysoPA(18:2(9Z,12Z)/0:0) + Stearoyl-CoA => Coenzyme A + PA(18:2(9Z,12Z)/18:0); enzyme: 1-Acyl-sn-glycerol-3-phosphate acyltransferase
4. PA(18:2(9Z,12Z)/18:0) + Water => DG(18:2(9Z,12Z)/18:0/0:0) + Phosphate; enzyme: Phosphatidate phosphatase
5. DG(18:2(9Z,12Z)/18:0/0:0) + Adrenoyl-CoA => TG(18:2(9Z,12Z)/18:0/22:4(7Z,10Z,13Z,16Z)) + Coenzyme A; enzyme: Diacylglycerol O-acyltransferase